Lysine biosynthesis in an organism or community that the file does not name
Subsystem of SRR9220435.asm1 (Gibbons-Lab/2021_microbiome_course_data), a genome-scale metabolic model of an organism or community that the file does not name. It holds 3 reactions and 3 genes.
The model file names no subsystems; reactions are grouped by the subsystem or pathway that their identifiers have in BiGG, VMH, KEGG or MetaCyc, so a group may be only a fragment of its pathway.

1. E N-acetyl-L,L-diaminopimelate aminotransferase, EC 2.6.1.-
   L-Glutamate + N-Acetyl-L-2-amino-6-oxopimelate <=> 2-Oxoglutarate + N6-Acetyl-LL-2,6-diaminoheptanedioate  (cytosol)
   Genes: k141_25_514

2. N-acetyl-L,L-diaminopimelate deacetylase, EC 3.5.1.47
   H2O + N6-Acetyl-LL-2,6-diaminoheptanedioate <=> LL-2,6-Diaminoheptanedioate + Acetate  (cytosol)
   Genes: k141_106_20

3. Dihydrodipicolinate reductase (NADH) reversible, EC 1.3.1.26
   2,3-Dihydrodipicolinate + H+ + NADH => NAD+ + 2,3,4,5-Tetrahydrodipicolinate  (cytosol)
   Genes: k141_66_24